glucose and glucose-1-phosphate degradation in Turicimonas muris
Subsystem of YL45 (AGStecher/OMM12-Resource), a genome-scale metabolic model of Turicimonas muris. It holds 5 reactions and 1 gene.

1. alpha-D-Glucose 1-phosphate 1,6-phosphomutase, EC 5.4.2.2, 2.7.5.1
   Glucose-1-phosphate <-> D-glucose-6-phosphate  (cytosol)
   Genes: QQQ97635_1

2. D-Ribose 1,5-phosphomutase, EC 5.4.2.2, 2.7.5.1
   Ribose 1-phosphate <-> ribose-5-phosphate  (cytosol)
   Genes: QQQ97635_1

3. alpha-D-Hexose 1-phosphate 1,6-phosphomutase, EC 5.4.2.2, 2.7.5.1
   alpha-D-Hexose 1-phosphate <-> alpha-D-Hexose 6-phosphate  (cytosol)
   Genes: QQQ97635_1

4. alpha-D-glucose 1,6-phosphomutase, EC 5.4.2.2, 2.7.5.1
   Glucose-1-phosphate <-> beta-D-Glucose 6-phosphate  (cytosol)
   Genes: QQQ97635_1

5. D-Ribose 1,5-phosphomutase, EC 5.4.2.2, 2.7.5.1
   Ribose 1-phosphate <-> alpha-D-Ribose 5-phosphate  (cytosol)
   Genes: QQQ97635_1